Cardiolipin Biosynthesis CL(i-15:0/21:0/i-21:0/23:0) (SMP0253213)

Organism: Homo sapiens
Category: Metabolite Pathway / Metabolic

Description
Cardiolipin (CL) is an important component of the inner mitochondrial membrane where it constitutes about 20% of the total lipid composition. It is essential for the optimal function of numerous enzymes that are involved in mitochondrial energy metabolism (Wikipedia). Cardiolipin biosynthesis occurs mainly in the mitochondria, but there also exists an alternative synthesis route for CDP-diacylglycerol that takes place in the endoplasmic reticulum. This second route may supplement this pathway. All membrane-localized enzymes are coloured dark green in the image. First, dihydroxyacetone phosphate (or glycerone phosphate) from glycolysis is used by the cytosolic enzyme glycerol-3-phosphate dehydrogenase [NAD(+)] to synthesize sn-glycerol 3-phosphate. Second, the mitochondrial outer membrane enzyme glycerol-3-phosphate acyltransferase esterifies an acyl-group to the sn-1 position of sn-glycerol 3-phosphate to form 1-acyl-sn-glycerol 3-phosphate (lysophosphatidic acid or LPA). Third, the enzyme 1-acyl-sn-glycerol-3-phosphate acyltransferase converts LPA into phosphatidic acid (PA or 1,2-diacyl-sn-glycerol 3-phosphate) by esterifying an acyl-group to the sn-2 position of the glycerol backbone. PA is then transferred to the inner mitochondrial membrane to continue cardiolipin synthesis. Fourth, magnesium-dependent phosphatidate cytidylyltransferase catalyzes the conversion of PA into CDP-diacylglycerol. Fifth, CDP-diacylglycerol--glycerol-3-phosphate 3-phosphatidyltransferase synthesizes phosphatidylglycerophosphate (PGP). Sixth, phosphatidylglycerophosphatase and protein-tyrosine phosphatase dephosphorylates PGP to form phosphatidylglycerol (PG). Last, cardiolipin synthase catalyzes the synthesis of cardiolipin by transferring a phosphatidyl group from a second CDP-diacylglycerol to PG. It requires a divalent metal cation cofactor.

Reactions among these elements
1. Dihydroxyacetone phosphate + NADH => Glycerol 3-phosphate + NAD; catalyst: Glycerol-3-phosphate dehydrogenase [NAD(+)], cytoplasmic (GPD1)
2. Isopentadecanoyl-CoA + Glycerol 3-phosphate => Coenzyme A + LysoPA(i-15:0/0:0); catalyst: Glycerol-3-phosphate acyltransferase

Proteins
Glycerol-3-phosphate dehydrogenase [NAD(+)], cytoplasmic (GPD1, P21695); 1-Acyl-sn-glycerol-3-phosphate acyltransferase epsilon (AGPAT5, Q9NUQ2); Phosphatidate cytidylyltransferase 2 (CDS2, O95674); CDP-diacylglycerol--glycerol-3-phosphate 3-phosphatidyltransferase, mitochondrial (PGS1, Q32NB8); Phosphatidylglycerophosphatase and protein-tyrosine phosphatase 1 (PTPMT1, Q8WUK0); Cardiolipin synthase (CRLS1, Q9UJA2); Glycerol-3-phosphate acyltransferase

Genes in the diagram
GPAM

Metabolites
Coenzyme A; Cytidine monophosphate; Cytidine triphosphate; Dihydroxyacetone phosphate; Glycerol 3-phosphate; Heneicosanoyl-CoA; Hydrogen Ion; Isopentadecanoyl-CoA; LysoPA(i-15:0/0:0); NAD; NADH; PG(16:0/16:0); Phosphate; Pyrophosphate; Water

References
PMID 16678169, PMID 21173190, PMID 22409430, PMID 18238778, PMID 16460752, PMID 24549054, PMID 7772607, PMID 14702039, PMID 17974005